One subsystem of ecoli_k12-draft (kshitijtandon/fisabio-gapseq-workshop), a genome-scale metabolic model of an organism or community that the file does not name: 28 reactions and 8 genes.

reaction | equation | compartment | EC | gene rule | PMID
ATP:D-glucose 6-phosphotransferase | D-Glucose + ATP => H+ + ADP + D-glucose-6-phosphate | cytosol | 2.7.1.1, 2.7.1.2 | NP_414928.2 or NP_415637.1 | -
D-glucose-6-phosphate aldose-ketose-isomerase | D-glucose-6-phosphate <=> D-fructose-6-phosphate | cytosol | 5.3.1.9 | NP_418449.1 | -
ATP:D-fructose-6-phosphate 1-phosphotransferase | ATP + D-fructose-6-phosphate => H+ + ADP + D-fructose-1,6-bisphosphate | cytosol | 2.7.1.11 | NP_418351.1 | -
D-fructose-1,6-bisphosphate D-glyceraldehyde-3-phosphate-lyase (glycerone-phosphate-forming) | D-fructose-1,6-bisphosphate <=> Glycerone-phosphate + Glyceraldehyde3-phosphate | cytosol | 4.1.2.13, 4.1.2.7 | NP_416600.4 | -
sn-Glycerol-3-phosphate:NAD+ 2-oxidoreductase | H+ + NADH + Glycerone-phosphate => NAD + Glycerol-3-phosphate | cytosol | 1.1.1.94 | NP_418065.1 | -
Sedoheptulose 1,7-bisphosphate D-glyceraldehyde-3-phosphate-lyase | Sedoheptulose 1,7-bisphosphate <=> Glycerone-phosphate + D-Erythrose4-phosphate | cytosol | 4.1.2.13, 4.1.2.7 | NP_416600.4 | -
D-Fructose 1-phosphate D-glyceraldehyde-3-phosphate-lyase | D-fructose-1-phosphate <=> Glycerone-phosphate + D-Glyceraldehyde | cytosol | 4.1.2.13, 4.1.2.7 | NP_416600.4 | -
beta-D-fructose-1,6-bisphosphate D-glyceraldehyde-3-phosphate-lyase (glycerone-phosphate-forming) | 1,6-di-O-phosphonato-beta-D-fructofuranose <=> Glycerone-phosphate + Glyceraldehyde3-phosphate | cytosol | 4.1.2.13, 4.1.2.7 | NP_416600.4 | -
CTP:D-fructose-6-phosphate 1-phosphotransferase | CTP + D-fructose-6-phosphate => H+ + CDP + D-fructose-1,6-bisphosphate | cytosol | 2.7.1.11 | NP_418351.1 | -
UTP:D-fructose-6-phosphate 1-phosphotransferase | UTP + D-fructose-6-phosphate => H+ + UDP + D-fructose-1,6-bisphosphate | cytosol | 2.7.1.11 | NP_418351.1 | -
ITP:D-fructose-6-phosphate 1-phosphotransferase | ITP + D-fructose-6-phosphate => H+ + IDP + D-fructose-1,6-bisphosphate | cytosol | 2.7.1.11 | NP_418351.1 | -
beta-D-Glucose 6-phosphate ketol-isomerase | beta-D-Glucose 6-phosphate <=> D-fructose-6-phosphate | cytosol | 5.3.1.9 | NP_418449.1 | -
alpha-D-Glucose 6-phosphate ketol-isomerase | D-glucose-6-phosphate <=> beta-D-Glucose 6-phosphate | cytosol | 5.3.1.9 | NP_418449.1 | -
ATP:beta-D-glucose 6-phosphotransferase | beta-D-Glucose + ATP => H+ + ADP + beta-D-Glucose 6-phosphate | cytosol | 2.7.1.1, 2.7.1.2 | NP_414928.2 or NP_415637.1 | -
ATP:Sedoheptulose 7-phosphate 1-phosphotransferase | ATP + Sedoheptulose7-phosphate => H+ + ADP + Sedoheptulose 1,7-bisphosphate | cytosol | 2.7.1.11 | NP_418351.1 | -
CTP:Sedoheptulose 7-phosphate 1-phosphotransferase | CTP + Sedoheptulose7-phosphate => H+ + CDP + Sedoheptulose 1,7-bisphosphate | cytosol | 2.7.1.11 | NP_418351.1 | -
UTP:Sedoheptulose 7-phosphate 1-phosphotransferase | UTP + Sedoheptulose7-phosphate => H+ + UDP + Sedoheptulose 1,7-bisphosphate | cytosol | 2.7.1.11 | NP_418351.1 | -
ITP:Sedoheptulose 7-phosphate 1-phosphotransferase | ITP + Sedoheptulose7-phosphate => H+ + IDP + Sedoheptulose 1,7-bisphosphate | cytosol | 2.7.1.11 | NP_418351.1 | -
ATP:D-tagatose-6-phosphate 1-phosphotransferase | ATP + D-Tagatose 6-phosphate => H+ + ADP + D-Tagatose 1,6-biphosphate | cytosol | 2.7.1.11 | NP_416237.3 or NP_416673.1 or NP_418351.1 | -
CTP:D-Tagatose 6-phosphate 1-phosphotransferase | CTP + D-Tagatose 6-phosphate => H+ + CDP + D-Tagatose 1,6-biphosphate | cytosol | 2.7.1.11 | NP_418351.1 | -
UTP:D-Tagatose 6-phosphate 1-phosphotransferase | UTP + D-Tagatose 6-phosphate => H+ + UDP + D-Tagatose 1,6-biphosphate | cytosol | 2.7.1.11 | NP_418351.1 | -
ITP:D-Tagatose 6-phosphate 1-phosphotransferase | ITP + D-Tagatose 6-phosphate => H+ + IDP + D-Tagatose 1,6-biphosphate | cytosol | 2.7.1.11 | NP_418351.1 | -
ATP:alpha-D-glucose 6-phosphotransferase | ATP + ALPHA-D-GLUCOSE => H+ + ADP + 6-O-phosphonato-alpha-D-glucopyranose | cytosol | 2.7.1.1, 2.7.1.2 | NP_414928.2 or NP_415637.1 | -
alpha-D-Glucose 6-phosphate ketol-isomerase | 6-O-phosphonato-alpha-D-glucopyranose <=> 6-O-phosphonato-beta-D-fructofuranose | cytosol | 5.3.1.9 | NP_418449.1 | -
CTP:D-fructose-6-phosphate 1-phosphotransferase | CTP + 6-O-phosphonato-beta-D-fructofuranose => H+ + CDP + 1,6-di-O-phosphonato-beta-D-fructofuranose | cytosol | 2.7.1.11 | NP_418351.1 | -
UTP:D-fructose-6-phosphate 1-phosphotransferase | UTP + 6-O-phosphonato-beta-D-fructofuranose => H+ + UDP + 1,6-di-O-phosphonato-beta-D-fructofuranose | cytosol | 2.7.1.11 | NP_418351.1 | -
ITP:D-fructose-6-phosphate 1-phosphotransferase | ITP + 6-O-phosphonato-beta-D-fructofuranose => H+ + IDP + 1,6-di-O-phosphonato-beta-D-fructofuranose | cytosol | 2.7.1.11 | NP_418351.1 | -
ATP:D-fructose-6-phosphate 1-phosphotransferase | ATP + 6-O-phosphonato-beta-D-fructofuranose => H+ + ADP + 1,6-di-O-phosphonato-beta-D-fructofuranose | cytosol | 2.7.1.11 | NP_418351.1 | -

Genes: NP_414928.2, NP_415637.1, NP_418351.1, NP_418449.1, NP_418065.1, NP_416600.4, NP_416237.3, NP_416673.1

Subsystem: 1,3-propanediol biosynthesis (engineered)